Purine metabolism - Burkholderia sp. MS389
KEGG pathway burm00230
Organism: Burkholderia sp. MS389 (Prokaryotes > Bacteria > Betaproteobacteria > Burkholderia)
The steps and any description are KEGG's general ones. This genome's genes are matched to them by orthology.
Only part of this genome's gene assignments is listed here.
Class: Metabolism > Nucleotide metabolism

De novo purine biosynthesis, PRPP + glutamine => IMP (module M00048, complete in this genome):
Step 1: 5-Phospho-alpha-D-ribose 1-diphosphate + L-Glutamine => 5-Phosphoribosylamine. 5-Phosphoribosylamine + Diphosphate + L-Glutamate <=> L-Glutamine + 5-Phospho-alpha-D-ribose 1-diphosphate + H2O (R01072, EC 2.4.2.14). Catalysed by amidophosphoribosyltransferase: purF (GJG85_29240).
Step 2: 5-Phosphoribosylamine => 5'-Phosphoribosylglycinamide. ATP + 5-Phosphoribosylamine + Glycine <=> ADP + Orthophosphate + 5'-Phosphoribosylglycinamide (R04144, EC 6.3.4.13). Catalysed by phosphoribosylamine---glycine ligase: purD (GJG85_12225).
Step 3: 5'-Phosphoribosylglycinamide => 5'-Phosphoribosyl-N-formylglycinamide. 10-Formyltetrahydrofolate + 5'-Phosphoribosylglycinamide <=> Tetrahydrofolate + 5'-Phosphoribosyl-N-formylglycinamide (R04325, EC 2.1.2.2). Catalysed by phosphoribosylglycinamide formyltransferase 1: GJG85_13385. Alternatively: Formate + ATP + 5'-Phosphoribosylglycinamide <=> ADP + Orthophosphate + 5'-Phosphoribosyl-N-formylglycinamide (R06974, EC 6.3.1.21). Catalysed by phosphoribosylglycinamide formyltransferase 2: purT (GJG85_12365).
Step 4: 5'-Phosphoribosyl-N-formylglycinamide => 2-(Formamido)-N1-(5'-phosphoribosyl)acetamidine. ATP + 5'-Phosphoribosyl-N-formylglycinamide + L-Glutamine + H2O <=> ADP + Orthophosphate + 2-(Formamido)-N1-(5'-phosphoribosyl)acetamidine + L-Glutamate (R04463, EC 6.3.5.3). Catalysed by phosphoribosylformylglycinamidine synthase: purL (GJG85_10120).
Step 5: 2-(Formamido)-N1-(5'-phosphoribosyl)acetamidine => Aminoimidazole ribotide. ATP + 2-(Formamido)-N1-(5'-phosphoribosyl)acetamidine <=> ADP + Orthophosphate + Aminoimidazole ribotide (R04208, EC 6.3.3.1). Catalysed by phosphoribosylformylglycinamidine cyclo-ligase: purM (GJG85_03855).
Step 6: Aminoimidazole ribotide => 5-Carboxyamino-1-(5-phospho-D-ribosyl)imidazole. ATP + Aminoimidazole ribotide + HCO3- <=> ADP + Orthophosphate + 5-Carboxyamino-1-(5-phospho-D-ribosyl)imidazole (R07404, EC 6.3.4.18). Catalysed by 5-(carboxyamino)imidazole ribonucleotide synthase: GJG85_13950.
Step 7: 5-Carboxyamino-1-(5-phospho-D-ribosyl)imidazole <=> 1-(5-Phospho-D-ribosyl)-5-amino-4-imidazolecarboxylate (R07405, EC 5.4.99.18). Catalysed by 5-(carboxyamino)imidazole ribonucleotide mutase: purE (GJG85_13955).
Step 8: 1-(5-Phospho-D-ribosyl)-5-amino-4-imidazolecarboxylate <=> 1-(5'-Phosphoribosyl)-5-amino-4-(N-succinocarboxamide)-imidazole. ATP + 1-(5-Phospho-D-ribosyl)-5-amino-4-imidazolecarboxylate + L-Aspartate <=> ADP + Orthophosphate + 1-(5'-Phosphoribosyl)-5-amino-4-(N-succinocarboxamide)-imidazole (R04591, EC 6.3.2.6). Catalysed by phosphoribosylaminoimidazole-succinocarboxamide synthase: GJG85_13960.
Step 9: 1-(5'-Phosphoribosyl)-5-amino-4-(N-succinocarboxamide)-imidazole <=> 1-(5'-Phosphoribosyl)-5-amino-4-imidazolecarboxamide. 1-(5'-Phosphoribosyl)-5-amino-4-(N-succinocarboxamide)-imidazole <=> Fumarate + 1-(5'-Phosphoribosyl)-5-amino-4-imidazolecarboxamide (R04559, EC 4.3.2.2). Catalysed by adenylosuccinate lyase: purB (GJG85_03390).
Step 10: 1-(5'-Phosphoribosyl)-5-amino-4-imidazolecarboxamide => 1-(5'-Phosphoribosyl)-5-formamido-4-imidazolecarboxamide. 10-Formyltetrahydrofolate + 1-(5'-Phosphoribosyl)-5-amino-4-imidazolecarboxamide <=> Tetrahydrofolate + 1-(5'-Phosphoribosyl)-5-formamido-4-imidazolecarboxamide (R04560, EC 2.1.2.3). Catalysed by phosphoribosylaminoimidazolecarboxamide formyltransferase / IMP cyclohydrolase: purH (GJG85_03515).
Step 11: 1-(5'-Phosphoribosyl)-5-formamido-4-imidazolecarboxamide <=> IMP. IMP + H2O <=> 1-(5'-Phosphoribosyl)-5-formamido-4-imidazolecarboxamide (R01127, EC 3.5.4.10). Catalysed by phosphoribosylaminoimidazolecarboxamide formyltransferase / IMP cyclohydrolase: purH.

Purine degradation, xanthine => urea (module M00546, complete in this genome):
Step 1: Xanthine => Urate. Xanthine + NAD+ + H2O <=> Urate + NADH + H+ (R02103, EC 1.17.1.4). Catalysed by xanthine dehydrogenase YagR molybdenum-binding subunit: GJG85_15655; xanthine dehydrogenase YagS FAD-binding subunit: GJG85_15660; xanthine dehydrogenase small subunit: xdhA (GJG85_04150); xanthine dehydrogenase large subunit: xdhB (GJG85_04155).
Step 2: Urate => 5-Hydroxyisourate. Urate + NADH + H+ + Oxygen <=> 5-Hydroxyisourate + NAD+ + H2O (R09514, EC 1.14.13.113). Catalysed by FAD-dependent urate hydroxylase: GJG85_27245.
Step 3: 5-Hydroxyisourate => 5-Hydroxy-2-oxo-4-ureido-2,5-dihydro-1H-imidazole-5-carboxylate. 5-Hydroxyisourate + H2O <=> 5-Hydroxy-2-oxo-4-ureido-2,5-dihydro-1H-imidazole-5-carboxylate (R06601, EC 3.5.2.17). Catalysed by 5-hydroxyisourate hydrolase: uraH (GJG85_10355).
Step 4: 5-Hydroxy-2-oxo-4-ureido-2,5-dihydro-1H-imidazole-5-carboxylate => (S)-Allantoin. 5-Hydroxy-2-oxo-4-ureido-2,5-dihydro-1H-imidazole-5-carboxylate <=> (S)-Allantoin + CO2 (R06604, EC 4.1.1.97). Catalysed by 2-oxo-4-hydroxy-4-carboxy-5-ureidoimidazoline decarboxylase: uraD (GJG85_10390).
Step 5: (S)-Allantoin <=> Allantoate. (S)-Allantoin + H2O <=> Allantoate (R02425, EC 3.5.2.5). Catalysed by allantoinase: puuE (GJG85_10395).
Step 6: Allantoate <=> Urea. Allantoate + H2O <=> (S)-Ureidoglycolate + Urea (R02422, EC 3.5.3.4). Catalysed by allantoicase: alc (GJG85_03290), alc (GJG85_10385).

Adenine ribonucleotide degradation, AMP => Urate (module M00958, complete in this genome):
Step 1: AMP => IMP. Reaction R00181.
Step 2: IMP => Inosine. IMP + H2O <=> Inosine + Orthophosphate (R01126, EC 3.1.3.5). Catalysed by 5'/3'-nucleotidase: surE (GJG85_09395), surE (GJG85_26265).
Step 3: From the substrate of step 1: AMP => Adenosine. AMP + H2O <=> Adenosine + Orthophosphate (R00183, EC 3.1.3.5). Catalysed by 5'/3'-nucleotidase: surE.
Step 4: Adenosine => Inosine. Adenosine + H2O <=> Inosine + Ammonia (R01560, EC 3.5.4.4). Catalysed by purine-nucleoside/S-methyl-5'-thioadenosine phosphorylase / adenosine deaminase: pgeF (GJG85_09240).
Step 5: Inosine <=> Hypoxanthine. Inosine + Orthophosphate <=> Hypoxanthine + alpha-D-Ribose 1-phosphate (R01863, EC 2.4.2.1). Catalysed by purine-nucleoside/S-methyl-5'-thioadenosine phosphorylase / adenosine deaminase: pgeF; purine/pyrimidine-nucleoside phosphorylase: GJG85_19660.
Step 6: Hypoxanthine => Xanthine. Hypoxanthine + NAD+ + H2O <=> Xanthine + NADH + H+ (R01768, EC 1.17.1.4). Catalysed by xanthine dehydrogenase YagR molybdenum-binding subunit: GJG85_15655; xanthine dehydrogenase YagS FAD-binding subunit: GJG85_15660; xanthine dehydrogenase small subunit: xdhA; xanthine dehydrogenase large subunit: xdhB.
Step 7: Xanthine => Urate. Reaction R02103 (GJG85_15655, GJG85_15660, xdhA, xdhB), as in step 1 of module M00546.

Guanine ribonucleotide biosynthesis, IMP => GDP,GTP (module M00050, complete in this genome):
Step 1: IMP => Xanthosine 5'-phosphate. IMP + NAD+ + H2O <=> Xanthosine 5'-phosphate + NADH + H+ (R01130, EC 1.1.1.205). Catalysed by IMP dehydrogenase: guaB (GJG85_10505).
Step 2: Xanthosine 5'-phosphate => GMP. ATP + Xanthosine 5'-phosphate + Ammonia <=> AMP + Diphosphate + GMP (R01230, EC 6.3.5.2). Catalysed by GMP synthase (glutamine-hydrolysing): GJG85_00590, GJG85_08720, guaA (GJG85_10495). Alternatively: ATP + Xanthosine 5'-phosphate + L-Glutamine + H2O <=> AMP + Diphosphate + GMP + L-Glutamate (R01231, EC 6.3.5.2). Catalysed by GMP synthase (glutamine-hydrolysing): GJG85_00590, GJG85_08720, guaA.
Step 3: GMP <=> GDP. ATP + GMP <=> ADP + GDP (R00332, EC 2.7.4.8). Catalysed by guanylate kinase: GJG85_04925.
Step 4: GDP <=> GTP. ATP + GDP <=> ADP + GTP (R00330, EC 2.7.4.6). Catalysed by nucleoside-diphosphate kinase: GJG85_09355.

Adenine ribonucleotide biosynthesis, IMP => ADP,ATP (module M00049, complete in this genome):
Step 1: IMP => N6-(1,2-Dicarboxyethyl)-AMP. GTP + IMP + L-Aspartate <=> GDP + Orthophosphate + N6-(1,2-Dicarboxyethyl)-AMP (R01135, EC 6.3.4.4). Catalysed by adenylosuccinate synthase: GJG85_09285, GJG85_30670.
Step 2: N6-(1,2-Dicarboxyethyl)-AMP => AMP. N6-(1,2-Dicarboxyethyl)-AMP <=> Fumarate + AMP (R01083, EC 4.3.2.2). Catalysed by adenylosuccinate lyase: purB.
Step 3: AMP <=> ADP. ATP + AMP <=> 2 ADP (R00127, EC 2.7.4.3). Catalysed by adenylate kinase: GJG85_13565.
Step 4: ADP <=> ATP. ATP + NDP <=> ADP + Nucleoside triphosphate (R00331, EC 2.7.4.6). Catalysed by nucleoside-diphosphate kinase: GJG85_09355.

Deoxyribonucleotide biosynthesis, ADP/GDP/CDP/UDP => dATP/dGTP/dCTP/dUTP (module M00053, complete in this genome):
Step 1: ADP => dADP. dADP + Thioredoxin disulfide + H2O <=> Thioredoxin + ADP (R02017, EC 1.17.4.1). Catalysed by ribonucleoside-diphosphate reductase alpha chain: GJG85_03045; ribonucleoside-diphosphate reductase beta chain: GJG85_03055.
Step 2: dADP <=> dATP. ATP + dADP <=> ADP + dATP (R01137, EC 2.7.4.6). Catalysed by nucleoside-diphosphate kinase: GJG85_09355.
Step 3: New starting compound: GDP => dGDP. dGDP + Thioredoxin disulfide + H2O <=> GDP + Thioredoxin (R02019, EC 1.17.4.1). Catalysed by ribonucleoside-diphosphate reductase alpha chain: GJG85_03045; ribonucleoside-diphosphate reductase beta chain: GJG85_03055.
Step 4: dGDP <=> dGTP. ATP + dGDP <=> ADP + dGTP (R01857, EC 2.7.4.6). Catalysed by nucleoside-diphosphate kinase: GJG85_09355.
Step 5: New starting compound: CDP => dCDP. dCDP + Thioredoxin disulfide + H2O <=> Thioredoxin + CDP (R02024, EC 1.17.4.1). Catalysed by ribonucleoside-diphosphate reductase alpha chain: GJG85_03045; ribonucleoside-diphosphate reductase beta chain: GJG85_03055.
Step 6: dCDP => dCTP. ATP + dCDP <=> ADP + dCTP (R02326, EC 2.7.4.6). Catalysed by nucleoside-diphosphate kinase: GJG85_09355.
Step 7: New starting compound: UDP => dUDP. dUDP + Thioredoxin disulfide + H2O <=> Thioredoxin + UDP (R02018, EC 1.17.4.1). Catalysed by ribonucleoside-diphosphate reductase alpha chain: GJG85_03045; ribonucleoside-diphosphate reductase beta chain: GJG85_03055.
Step 8: dUDP => dUTP. ATP + dUDP <=> ADP + dUTP (R02331, EC 2.7.4.6). Catalysed by nucleoside-diphosphate kinase: GJG85_09355.

Guanine ribonucleotide degradation, GMP => Urate (module M00959, complete in this genome):
Step 1: GMP => Guanosine. GMP + H2O <=> Guanosine + Orthophosphate (R01227, EC 3.1.3.5). Catalysed by 5'/3'-nucleotidase: surE.
Step 2: Guanosine <=> Guanine. Guanosine + Orthophosphate <=> Guanine + alpha-D-Ribose 1-phosphate (R02147, EC 2.4.2.1). Catalysed by purine-nucleoside/S-methyl-5'-thioadenosine phosphorylase / adenosine deaminase: pgeF; purine/pyrimidine-nucleoside phosphorylase: GJG85_19660.
Step 3: Guanine => Xanthine. Guanine + H2O <=> Xanthine + Ammonia (R01676, EC 3.5.4.3). Catalysed by guanine deaminase: guaD (GJG85_05040).
Step 4: Xanthine => Urate. Reaction R02103 (GJG85_15655, GJG85_15660, xdhA, xdhB), as in step 1 of module M00546.

Further reactions:
* D-Ribose 5-phosphate => 5-Phospho-alpha-D-ribose 1-diphosphate. ATP + D-Ribose 5-phosphate <=> AMP + 5-Phospho-alpha-D-ribose 1-diphosphate (R01049, EC 2.7.6.1). Catalysed by ribose-phosphate pyrophosphokinase: prs (GJG85_14860).
* 1-(5'-Phosphoribosyl)-5-amino-4-imidazolecarboxamide <=> 5-Amino-4-imidazolecarboxyamide. 1-(5'-Phosphoribosyl)-5-amino-4-imidazolecarboxamide + Diphosphate <=> 5-Amino-4-imidazolecarboxyamide + 5-Phospho-alpha-D-ribose 1-diphosphate (R04378, EC 2.4.2.7). Catalysed by adenine phosphoribosyltransferase: GJG85_14765.
* AMP => Adenine. AMP + H2O <=> Adenine + D-Ribose 5-phosphate (R00182, EC 3.2.2.4). Catalysed by AMP nucleosidase: GJG85_28715.
* Adenine => Hypoxanthine. Adenine + H2O <=> Hypoxanthine + Ammonia (R01244, EC 3.5.4.2). Catalysed by adenine deaminase: GJG85_05050.
* Hypoxanthine => IMP. IMP + Diphosphate <=> Hypoxanthine + 5-Phospho-alpha-D-ribose 1-diphosphate (R01132, EC 2.4.2.8). Catalysed by hypoxanthine phosphoribosyltransferase: GJG85_03015.
* dAMP <=> dADP. ATP + dAMP <=> ADP + dADP (R01547, EC 2.7.4.3). Catalysed by adenylate kinase: GJG85_13565.
* dAMP <=> Deoxyadenosine. dAMP + H2O <=> Deoxyadenosine + Orthophosphate (R02088, EC 3.1.3.5). Catalysed by 5'/3'-nucleotidase: surE.
* AMP <=> Adenine. AMP + Diphosphate <=> Adenine + 5-Phospho-alpha-D-ribose 1-diphosphate (R00190, EC 2.4.2.7). Catalysed by adenine phosphoribosyltransferase: GJG85_14765.
* Adenosine <=> AMP. ATP + Adenosine <=> ADP + AMP (R00185, EC 2.7.1.20). Catalysed by adenosine kinase: GJG85_03075.
* Adenosine <=> Adenine. Adenosine + Orthophosphate <=> Adenine + alpha-D-Ribose 1-phosphate (R01561, EC 2.4.2.1). Catalysed by purine-nucleoside/S-methyl-5'-thioadenosine phosphorylase / adenosine deaminase: pgeF; purine/pyrimidine-nucleoside phosphorylase: GJG85_19660.
* Xanthine => Xanthosine 5'-phosphate. Xanthosine 5'-phosphate + Diphosphate <=> Xanthine + 5-Phospho-alpha-D-ribose 1-diphosphate (R02142, EC 2.4.2.8). Catalysed by hypoxanthine phosphoribosyltransferase: GJG85_03015.
* Xanthosine 5'-phosphate => Xanthosine. Xanthosine 5'-phosphate + H2O <=> Xanthosine + Orthophosphate (R02719, EC 3.1.3.5). Catalysed by 5'/3'-nucleotidase: surE.
* Xanthosine <=> Xanthine. Xanthosine + Orthophosphate <=> Xanthine + alpha-D-Ribose 1-phosphate (R02297, EC 2.4.2.1). Catalysed by purine/pyrimidine-nucleoside phosphorylase: GJG85_19660.
* (S)-Allantoin <=> (R)(-)-Allantoin (R03925, EC 5.1.99.3). Catalysed by allantoin racemase: GJG85_10400, GJG85_16985.
* (S)-Ureidoglycine => (S)-Ureidoglycolate. (S)-Ureidoglycine + H2O <=> (S)-Ureidoglycolate + Ammonia (R05554, EC 3.5.3.26). Catalysed by (S)-ureidoglycine aminohydrolase: GJG85_24335.
* (S)-Ureidoglycolate <=> Urea + Glyoxylate. (S)-Ureidoglycolate <=> Glyoxylate + Urea (R00776, EC 4.3.2.3). Catalysed by ureidoglycolate lyase: GJG85_03295, GJG85_10380.
* Urea => HCO3- + Ammonia. Urea + 2 H2O <=> HCO3- + 2 Ammonia (R13420, EC 3.5.1.5). Catalysed by urease subunit alpha: ureC (GJG85_04510); urease subunit beta: GJG85_04515; urease subunit gamma: ureA (GJG85_04520).
* P1,P4-Bis(5'-adenosyl)tetraphosphate => ADP. P1,P4-Bis(5'-adenosyl)tetraphosphate + H2O <=> 2 ADP (R00125, EC 3.6.1.41). Catalysed by bis(5'-nucleosyl)-tetraphosphatase (symmetrical): GJG85_04340.
* 3',5'-Cyclic AMP => AMP. 3',5'-Cyclic AMP + H2O <=> AMP (R00191, EC 3.1.4.53). Catalysed by 3',5'-cyclic-AMP phosphodiesterase: GJG85_06120.
* Guanine => GMP. GMP + Diphosphate <=> Guanine + 5-Phospho-alpha-D-ribose 1-diphosphate (R01229, EC 2.4.2.8). Catalysed by hypoxanthine phosphoribosyltransferase: GJG85_03015.
* dGTP => dGMP. dGTP + H2O <=> dGMP + Diphosphate (R01855, EC 3.6.1.-). Catalysed by XTP/dITP diphosphohydrolase: rdgB (GJG85_04910).
* dGMP <=> Deoxyguanosine. dGMP + H2O <=> Deoxyguanosine + Orthophosphate (R01968, EC 3.1.3.5). Catalysed by 5'/3'-nucleotidase: surE.
* dGMP <=> dGDP. ATP + dGMP <=> ADP + dGDP (R02090, EC 2.7.4.8). Catalysed by guanylate kinase: GJG85_04925.
* N6-Succino-2-amino-2'-deoxyadenylate => dZMP. N6-Succino-2-amino-2'-deoxyadenylate <=> dZMP + Fumarate (R12851, EC 4.3.2.2). Catalysed by adenylosuccinate lyase: purB.
* dZMP => dZDP. dZMP + ATP <=> dZDP + ADP (R12852, EC 2.7.4.8). Catalysed by guanylate kinase: GJG85_04925.
* dZDP => dZTP. dZDP + ATP <=> dZTP + ADP (R12853, EC 2.7.4.6). Catalysed by nucleoside-diphosphate kinase: GJG85_09355.
* dGTP => Deoxyguanosine. dGTP + H2O <=> Deoxyguanosine + Triphosphate (R01856, EC 3.1.5.1). Catalysed by dGTPase: GJG85_01915.
* GTP => Guanosine 3'-diphosphate 5'-triphosphate. ATP + GTP <=> AMP + Guanosine 3'-diphosphate 5'-triphosphate (R00429, EC 2.7.6.5). Catalysed by GTP pyrophosphokinase: GJG85_07400; GTP diphosphokinase / guanosine-3',5'-bis(diphosphate) 3'-diphosphatase: GJG85_04935, GJG85_30435.
* Guanosine 3'-diphosphate 5'-triphosphate <=> Guanosine 3',5'-bis(diphosphate). Guanosine 3'-diphosphate 5'-triphosphate + H2O <=> Guanosine 3',5'-bis(diphosphate) + Orthophosphate (R03409, EC 3.6.1.11, 3.6.1.40). Catalysed by exopolyphosphatase / guanosine-5'-triphosphate,3'-diphosphate pyrophosphatase: ppx (GJG85_06485).
* Guanosine 3',5'-bis(diphosphate) <=> GDP. Guanosine 3',5'-bis(diphosphate) + H2O <=> GDP + Diphosphate (R00336, EC 3.1.7.2). Catalysed by GTP diphosphokinase / guanosine-3',5'-bis(diphosphate) 3'-diphosphatase: GJG85_04935, GJG85_30435.
* IDP <=> ITP. ATP + IDP <=> ADP + ITP (R00722, EC 2.7.4.6). Catalysed by nucleoside-diphosphate kinase: GJG85_09355.
* ITP => IMP. ITP + H2O <=> IMP + Diphosphate (R00720, EC 3.6.1.66). Catalysed by XTP/dITP diphosphohydrolase: rdgB.
* ADP-ribose => D-Ribose 5-phosphate. ADP-ribose + H2O <=> AMP + D-Ribose 5-phosphate (R01054, EC 3.6.1.13, 3.6.1.-). Catalysed by ADP-ribose diphosphatase: GJG85_11915.
* alpha-D-Ribose 1-phosphate <=> D-Ribose 5-phosphate (R01057, EC 5.4.2.2). Catalysed by phosphomannomutase / phosphoglucomutase: GJG85_04475.
* XTP => Xanthosine 5'-phosphate. XTP + H2O <=> Xanthosine 5'-phosphate + Diphosphate (R02720, EC 3.6.1.66). Catalysed by XTP/dITP diphosphohydrolase: rdgB.
* dIDP <=> dITP. ATP + dIDP <=> ADP + dITP (R03530, EC 2.7.4.6). Catalysed by nucleoside-diphosphate kinase: GJG85_09355.
* dITP => 2'-Deoxyinosine 5'-phosphate. dITP + H2O <=> 2'-Deoxyinosine 5'-phosphate + Diphosphate (R03531, EC 3.6.1.66). Catalysed by XTP/dITP diphosphohydrolase: rdgB.
* 2',3'-Cyclic AMP => 3'-AMP. 2',3'-Cyclic AMP + H2O <=> 3'-AMP (R03537, EC 3.1.4.16). Catalysed by 2',3'-cyclic-nucleotide 2'-phosphodiesterase / 3'-nucleotidase: GJG85_15340.
* 3'-AMP => Adenosine. 3'-AMP + H2O <=> Adenosine + Orthophosphate (R01562, EC 3.1.3.6). Catalysed by 2',3'-cyclic-nucleotide 2'-phosphodiesterase / 3'-nucleotidase: GJG85_15340; 5'/3'-nucleotidase: surE.
* 2',3'-Cyclic GMP => Guanosine 3'-phosphate. 2',3'-Cyclic GMP + H2O <=> Guanosine 3'-phosphate (R05135, EC 3.1.4.16). Catalysed by 2',3'-cyclic-nucleotide 2'-phosphodiesterase / 3'-nucleotidase: GJG85_15340.
* Guanosine 3'-phosphate => Guanosine. Guanosine 3'-phosphate + H2O <=> Guanosine + Orthophosphate (R02148, EC 3.1.3.6). Catalysed by 2',3'-cyclic-nucleotide 2'-phosphodiesterase / 3'-nucleotidase: GJG85_15340; 5'/3'-nucleotidase: surE.
* Sulfate => Adenylyl sulfate. ATP + Sulfate <=> Diphosphate + Adenylyl sulfate (R00529, EC 2.7.7.4). Catalysed by sulfate adenylyltransferase subunit 1: GJG85_13095; sulfate adenylyltransferase subunit 2: cysD (GJG85_13100).
* Adenylyl sulfate => 3'-Phosphoadenylyl sulfate. ATP + Adenylyl sulfate <=> ADP + 3'-Phosphoadenylyl sulfate (R00509, EC 2.7.1.25). Catalysed by adenylylsulfate kinase: cysC (GJG85_03895).

Modules complete in this genome:
* De novo purine biosynthesis, PRPP + glutamine => IMP (M00048)
* Adenine ribonucleotide biosynthesis, IMP => ADP,ATP (M00049)
* Guanine ribonucleotide biosynthesis, IMP => GDP,GTP (M00050)
* Deoxyribonucleotide biosynthesis, ADP/GDP/CDP/UDP => dATP/dGTP/dCTP/dUTP (M00053)
* PRPP biosynthesis, ribose-5P => PRPP (M00005)
* Purine degradation, xanthine => urea (M00546)
* Guanine ribonucleotide degradation, GMP => Urate (M00959)
* Adenine ribonucleotide degradation, AMP => Urate (M00958)
